Generated from BioCyc Pathway/Genome Database (bernardnguyen/RetSynth): Reactions with no subsystem (part 38 of 43)
Organism: an organism or community that the file does not name
8972 reactions and 2146 genes.

7844. RXN-17780, EC 4.2.1.17
   (2E,7Z)-hexadecenoyl-CoA + H2O => (S)-3-hydroxy-(7Z)-hexadecenoyl-CoA  (CCO-CYTOSOL)
   Genes: (b3846) or (b2341)

7845. RXN-17781, EC 1.1.1.35
   (S)-3-hydroxy-(7Z)-hexadecenoyl-CoA + NAD+ => 3-oxo-(7Z)-hexadecenoyl-CoA + NADH + H+  (CCO-CYTOSOL)
   Genes: (b3846) or (b2341)

7846. RXN-17782, EC 2.3.1.16
   3-oxo-(7Z)-hexadecenoyl-CoA + coenzyme A => (5Z)-tetradecenoyl-CoA + acetyl-CoA  (CCO-CYTOSOL)
   Genes: (G-2292) or (AT2G33150) or (HS00752) or (HS09539) or (HS03991) or (HS06436) or (YIL160C) or (b2342) or (b3845)

7847. 2.3.2.1-RXN
   D-glutamine + a 5-D-glutamyl-[peptide] <=> ammonium + a 5-D-glutamyl-D-glutamyl-peptide  (CCO-CYTOSOL)

7848. WEH, EC 3.1.1.50
   a wax ester + H2O => a long-chain alcohol + a long-chain fatty acid + H+  (CCO-CYTOSOL)

7849. 1.14.13.62-RXN
   quinolin-4-ol + NADH + oxygen + H+ => quinolin-3,4-diol + NAD+ + H2O  (CCO-CYTOSOL)

7850. (S)-2-Aceto-2-hydroxybutanoate:NADP+ oxidoreductase (isomerizing), EC 5.4.99.3
   (S)-2-aceto-2-hydroxybutanoate <=> (R)-3-hydroxy-3-methyl-2-oxopentanoate  (CCO-CYTOSOL)

7851. (+)-copalyl-diphosphate diphosphate-lyase (phyllocladan-16alpha-ol-forming), EC 4.2.3.45
   (+)-copalyl diphosphate + H2O => ent-16-a-hydroxy-kaurene + diphosphate  (CCO-CYTOSOL)
   Genes: G-11466

7852. Methylenediurea aminohydrolase, EC 3.5.3.21
   methylenediurea + H2O <=> N-(carboxyaminomethyl)urea + ammonium  (CCO-CYTOSOL)

7853. N-(Carboxyaminomethyl)urea aminohydrolase
   N-(carboxyaminomethyl)urea + 2 H+ => N-(aminomethyl)urea + CO2  (CCO-CYTOSOL)

7854. N-(Aminomethyl)urea aminohydrolase
   N-(aminomethyl)urea + H2O => N-(hydroxymethyl)urea + ammonium  (CCO-CYTOSOL)

7855. 3-oxo-23,24-bisnorchol-4-en-22-oate 9alpha-hydroxylase, EC 1.14.13.142
   3-oxo-23,24-bisnorchol-4-en-22-oate + oxygen + NADH + H+ => 3-one-9-hydroxy-23,24-bisnorchol-4-en-22-oate + NAD+ + H2O  (CCO-CYTOSOL)
   Genes: Rv3571 and Rv3526

7856. shikimate transport in via proton symport (periplasm)
   H+ [CCO-PERI-BAC] + shikimate [CCO-PERI-BAC] => H+ [CCO-CYTOSOL] + shikimate [CCO-CYTOSOL]
   Genes: b1981

7857. RXN0-7249[CCO-PERI-BAC]-DIHYDROXY-ACETONE-PHOSPHATE/WATER//DIHYDROXYACETONE/Pi.69., EC 3.1.3.-
   glycerone phosphate + H2O => dihydroxyacetone + phosphate  (CCO-PERI-BAC)
   Genes: b0383

7858. Dihydroxyacetone transport via facilitated diffusion
   dihydroxyacetone [CCO-PERI-BAC] => dihydroxyacetone [CCO-CYTOSOL]

7859. 6.3.1.10-RXN
   ATP + adenosylcobyrate + (R)-1-aminopropan-2-ol => H+ + ADP + phosphate + adenosylcobinamide  (CCO-CYTOSOL)

7860. RXN-14599-CPD-9250/WATER//CPD-15450/ALPHA-GLUCOSE.40.
   ginsenoside Rb1 + 3 H2O => ginsenoside C-K + 3 alpha-D-glucopyranose  (CCO-CYTOSOL)

7861. RXN-14599-CPD-9250/WATER//CPD-15450/GLC.30.
   ginsenoside Rb1 + 3 H2O => ginsenoside C-K + 3 beta-D-glucopyranose  (CCO-CYTOSOL)

7862. RXN-14599
   ginsenoside Rb1 + 3 H2O => ginsenoside C-K + 3 D-glucopyranose  (CCO-CYTOSOL)

7863. homocystine:proton symport
   homocystine [CCO-PERI-BAC] + H+ [CCO-PERI-BAC] => homocystine [CCO-CYTOSOL] + H+ [CCO-CYTOSOL]
   Genes: b1729

7864. RXN-8542, EC 4.2.3.-
   (2E,6E)-farnesyl diphosphate => sibirene + diphosphate  (CCO-CYTOSOL)
   Genes: (AG4) or (AG5)

7865. RXN-13711-CPD-8610/NADH/OXYGEN-MOLECULE/PROTON//CPD-8613/NAD/WATER.57., EC 1.14.13.72
   4,4-dimethyl-5alpha-cholesta-8-en-3-beta-ol + 3 NADH + 3 oxygen + 2 H+ => 4alpha-carboxy-4beta-methyl-5alpha-cholesta-8-en-3beta-ol + 3 NAD+ + 4 H2O  (CCO-CYTOSOL)
   Genes: HS00650

7866. RXN-13711-CPD-8610/NADPH/OXYGEN-MOLECULE/PROTON//CPD-8613/NADP/WATER.59., EC 1.14.13.72
   4,4-dimethyl-5alpha-cholesta-8-en-3-beta-ol + 3 NADPH + 3 oxygen + 2 H+ => 4alpha-carboxy-4beta-methyl-5alpha-cholesta-8-en-3beta-ol + 3 NADP+ + 4 H2O  (CCO-CYTOSOL)
   Genes: HS00650

7867. RXN0-2181.ce
   ferric enterobactin complex [CCO-EXTRACELLULAR] => ferric enterobactin complex [CCO-CYTOSOL]
   Genes: (G-10708) or (G-10697)

7868. xylose:proton symport
   H+ [CCO-PERI-BAC] + D-xylose [CCO-PERI-BAC] => H+ [CCO-CYTOSOL] + D-xylose [CCO-CYTOSOL]
   Genes: b4031

7869. TRANS-RXN-30-BETA-D-XYLOSE/PROTON//BETA-D-XYLOSE/PROTON.43.
   beta-D-xylopyranose [CCO-PERI-BAC] + H+ [CCO-PERI-BAC] => beta-D-xylopyranose [CCO-CYTOSOL] + H+ [CCO-CYTOSOL]
   Genes: b4031

7870. TRANS-RXN-30-BETA-D-XYLOSE/PROTON//XYLOSE/PROTON.36.
   beta-D-xylopyranose [CCO-PERI-BAC] + H+ [CCO-PERI-BAC] => alpha-D-xylopyranose [CCO-CYTOSOL] + H+ [CCO-CYTOSOL]
   Genes: b4031

7871. TRANS-RXN-30-BETA-D-XYLOSE/PROTON//CPD-15377/PROTON.39.
   beta-D-xylopyranose [CCO-PERI-BAC] + H+ [CCO-PERI-BAC] => aldehydo-D-xylose [CCO-CYTOSOL] + H+ [CCO-CYTOSOL]
   Genes: b4031

7872. TRANS-RXN-30-BETA-D-XYLOSE/PROTON//D-Xylose/PROTON.38.
   beta-D-xylopyranose [CCO-PERI-BAC] + H+ [CCO-PERI-BAC] => D-xylose [CCO-CYTOSOL] + H+ [CCO-CYTOSOL]
   Genes: b4031

7873. TRANS-RXN-30-XYLOSE/PROTON//BETA-D-XYLOSE/PROTON.36.
   alpha-D-xylopyranose [CCO-PERI-BAC] + H+ [CCO-PERI-BAC] => beta-D-xylopyranose [CCO-CYTOSOL] + H+ [CCO-CYTOSOL]
   Genes: b4031

7874. TRANS-RXN-30-XYLOSE/PROTON//XYLOSE/PROTON.29.
   alpha-D-xylopyranose [CCO-PERI-BAC] + H+ [CCO-PERI-BAC] => alpha-D-xylopyranose [CCO-CYTOSOL] + H+ [CCO-CYTOSOL]
   Genes: b4031

7875. TRANS-RXN-30-XYLOSE/PROTON//CPD-15377/PROTON.32.
   alpha-D-xylopyranose [CCO-PERI-BAC] + H+ [CCO-PERI-BAC] => aldehydo-D-xylose [CCO-CYTOSOL] + H+ [CCO-CYTOSOL]
   Genes: b4031

7876. TRANS-RXN-30-XYLOSE/PROTON//D-Xylose/PROTON.31.
   alpha-D-xylopyranose [CCO-PERI-BAC] + H+ [CCO-PERI-BAC] => D-xylose [CCO-CYTOSOL] + H+ [CCO-CYTOSOL]
   Genes: b4031

7877. TRANS-RXN-30-CPD-15377/PROTON//BETA-D-XYLOSE/PROTON.39.
   aldehydo-D-xylose [CCO-PERI-BAC] + H+ [CCO-PERI-BAC] => beta-D-xylopyranose [CCO-CYTOSOL] + H+ [CCO-CYTOSOL]
   Genes: b4031

7878. TRANS-RXN-30-CPD-15377/PROTON//XYLOSE/PROTON.32.
   aldehydo-D-xylose [CCO-PERI-BAC] + H+ [CCO-PERI-BAC] => alpha-D-xylopyranose [CCO-CYTOSOL] + H+ [CCO-CYTOSOL]
   Genes: b4031

7879. TRANS-RXN-30-CPD-15377/PROTON//CPD-15377/PROTON.35.
   aldehydo-D-xylose [CCO-PERI-BAC] + H+ [CCO-PERI-BAC] => aldehydo-D-xylose [CCO-CYTOSOL] + H+ [CCO-CYTOSOL]
   Genes: b4031

7880. TRANS-RXN-30-CPD-15377/PROTON//D-Xylose/PROTON.34.
   aldehydo-D-xylose [CCO-PERI-BAC] + H+ [CCO-PERI-BAC] => D-xylose [CCO-CYTOSOL] + H+ [CCO-CYTOSOL]
   Genes: b4031

7881. TRANS-RXN-30-D-Xylose/PROTON//BETA-D-XYLOSE/PROTON.38.
   D-xylose [CCO-PERI-BAC] + H+ [CCO-PERI-BAC] => beta-D-xylopyranose [CCO-CYTOSOL] + H+ [CCO-CYTOSOL]
   Genes: b4031

7882. TRANS-RXN-30-D-Xylose/PROTON//XYLOSE/PROTON.31.
   D-xylose [CCO-PERI-BAC] + H+ [CCO-PERI-BAC] => alpha-D-xylopyranose [CCO-CYTOSOL] + H+ [CCO-CYTOSOL]
   Genes: b4031

7883. TRANS-RXN-30-D-Xylose/PROTON//CPD-15377/PROTON.34.
   D-xylose [CCO-PERI-BAC] + H+ [CCO-PERI-BAC] => aldehydo-D-xylose [CCO-CYTOSOL] + H+ [CCO-CYTOSOL]
   Genes: b4031

7884. TRANS-RXN-30-D-Xylose/PROTON//D-Xylose/PROTON.33.
   D-xylose [CCO-PERI-BAC] + H+ [CCO-PERI-BAC] => D-xylose [CCO-CYTOSOL] + H+ [CCO-CYTOSOL]
   Genes: b4031

7885. RXN-8559, EC 4.2.3.-
   (2E,6E)-farnesyl diphosphate => beta-longipinene + diphosphate  (CCO-CYTOSOL)
   Genes: (AG5) or (G-9785)

7886. FLAVONOL-3-O-GLUCOSYLTRANSFERASE-RXN-CPD-12575/CPD-14950//UDP/CPD-14961/PROTON.42., EC 2.4.1.91
   UDP-alpha-D-glucose + 3-O-methylkaempferol => UDP + kaempferide 3-O-glucoside + H+  (CCO-CYTOSOL)
   Genes: () or (G-15448) or (G-15447) or (AT4G34135)

7887. ABC-23-RXN-ATP/CPD0-1076/WATER//ADP/CPD0-1076/Pi/PROTON.45., EC 3.6.3.28
   ATP [CCO-CYTOSOL] + propylphosphonate [CCO-PERI-BAC] + H2O [CCO-CYTOSOL] => ADP [CCO-CYTOSOL] + propylphosphonate [CCO-CYTOSOL] + phosphate [CCO-CYTOSOL] + H+ [CCO-CYTOSOL]
   Genes: b4106 and b4104 and b4105

7888. ABC-23-RXN-ATP/CPD0-1075/WATER//ADP/CPD0-1075/Pi/PROTON.45., EC 3.6.3.28
   ATP [CCO-CYTOSOL] + ethylphosphonate [CCO-PERI-BAC] + H2O [CCO-CYTOSOL] => ADP [CCO-CYTOSOL] + ethylphosphonate [CCO-CYTOSOL] + phosphate [CCO-CYTOSOL] + H+ [CCO-CYTOSOL]
   Genes: b4106 and b4104 and b4105

7889. ABC-23-RXN-ATP/CPD0-1068/WATER//ADP/CPD0-1068/Pi/PROTON.45., EC 3.6.3.28
   ATP [CCO-CYTOSOL] + methylphosphonate [CCO-PERI-BAC] + H2O [CCO-CYTOSOL] => ADP [CCO-CYTOSOL] + methylphosphonate [CCO-CYTOSOL] + phosphate [CCO-CYTOSOL] + H+ [CCO-CYTOSOL]
   Genes: b4106 and b4104 and b4105

7890. rxn04227, EC 1.14.13.109
   abieta-7,13-dien-18-ol + NADPH + H+ + oxygen => abieta-7,13-diene-18-al + NADP+ + 2 H2O  (CCO-CYTOSOL)
   Genes: G-9768

7891. 3.1.6.14-RXN
   [heparan sulfate]-alpha-N-acetyl-D-glucosamine 6-O-sulfate + H2O => a [heparan]-N-acetyl-alpha-D-glucosamine + sulfate + H+  (CCO-CYTOSOL)
   Genes: (HS06046) or (HS06046)

7892. RXN-13752, EC 2.1.1.262
   squalene + 2 S-adenosyl-L-methionine => 3,22-dimethyl-1,2,23,24-tetradehydro-2,3,22,23-tetrahydrosqualene + 2 S-adenosyl-L-homocysteine + 2 H+  (CCO-CYTOSOL)
   Genes: (G-15107) or (G-15109)

7893. ATP pyrophosphohydrolase, EC 3.6.1.5
   ADP + H2O <=> H+ + AMP + phosphate  (CCO-CYTOSOL)
   Genes: (G-14685) or (BSU30630) or (YER005W) or (HS06471) or (G-14689) or (G-14688) or (G-14687)

7894. ABC-56-RXN-ATP/CPD-10246/WATER//CPD-10246/ADP/Pi/PROTON.45.
   ATP [CCO-CYTOSOL] + sulfoacetate [CCO-PERI-BAC] + H2O [CCO-CYTOSOL] => sulfoacetate [CCO-CYTOSOL] + ADP [CCO-CYTOSOL] + phosphate [CCO-CYTOSOL] + H+ [CCO-CYTOSOL]
   Genes: b0936 and b0934 and b0933

7895. ABC-56-RXN-ATP/CPD0-1958/WATER//CPD0-1958/ADP/Pi/PROTON.45.
   ATP [CCO-CYTOSOL] + 3-(N-morpholino)propanesulfonate [CCO-PERI-BAC] + H2O [CCO-CYTOSOL] => 3-(N-morpholino)propanesulfonate [CCO-CYTOSOL] + ADP [CCO-CYTOSOL] + phosphate [CCO-CYTOSOL] + H+ [CCO-CYTOSOL]
   Genes: b0936 and b0934 and b0933

7896. ABC-56-RXN-ATP/CPD-3746/WATER//CPD-3746/ADP/Pi/PROTON.43.
   ATP [CCO-CYTOSOL] + methanesulfonate [CCO-PERI-BAC] + H2O [CCO-CYTOSOL] => methanesulfonate [CCO-CYTOSOL] + ADP [CCO-CYTOSOL] + phosphate [CCO-CYTOSOL] + H+ [CCO-CYTOSOL]
   Genes: b0936 and b0934 and b0933

7897. ABC-56-RXN-ATP/CPD-3745/WATER//CPD-3745/ADP/Pi/PROTON.43.
   ATP [CCO-CYTOSOL] + isethionate [CCO-PERI-BAC] + H2O [CCO-CYTOSOL] => isethionate [CCO-CYTOSOL] + ADP [CCO-CYTOSOL] + phosphate [CCO-CYTOSOL] + H+ [CCO-CYTOSOL]
   Genes: b0936 and b0934 and b0933

7898. ABC-56-RXN-ATP/CPD-3744/WATER//CPD-3744/ADP/Pi/PROTON.43.
   ATP [CCO-CYTOSOL] + 1-butanesulfonate [CCO-PERI-BAC] + H2O [CCO-CYTOSOL] => 1-butanesulfonate [CCO-CYTOSOL] + ADP [CCO-CYTOSOL] + phosphate [CCO-CYTOSOL] + H+ [CCO-CYTOSOL]
   Genes: b0936 and b0934 and b0933

7899. ABC-56-RXN-ATP/CPD-12704/WATER//CPD-12704/ADP/Pi/PROTON.45.
   ATP [CCO-CYTOSOL] + capnine [CCO-PERI-BAC] + H2O [CCO-CYTOSOL] => capnine [CCO-CYTOSOL] + ADP [CCO-CYTOSOL] + phosphate [CCO-CYTOSOL] + H+ [CCO-CYTOSOL]
   Genes: b0936 and b0934 and b0933

7900. ABC-56-RXN-ATP/CPD-10434/WATER//CPD-10434/ADP/Pi/PROTON.45.
   ATP [CCO-CYTOSOL] + ethanesulfonate [CCO-PERI-BAC] + H2O [CCO-CYTOSOL] => ethanesulfonate [CCO-CYTOSOL] + ADP [CCO-CYTOSOL] + phosphate [CCO-CYTOSOL] + H+ [CCO-CYTOSOL]
   Genes: b0936 and b0934 and b0933

7901. RXN-17920
   NAD+ + a [DNA ligase]-L-lysine => a [DNA ligase]-N6-(5'-adenylyl)-L-lysine + beta-nicotinamide D-ribonucleotide + 2 H+  (CCO-CYTOSOL)
   Genes: (b3647) or (b2411)

7902. RXN-11798
   2 D-Man-beta-(1->4)-GlcA-beta-(1->2)-D-Man-alpha-(1->3)-D-Glc-beta-(1->4)-D-Glc-alpha-1-diphospho-ditrans,octacis-undecaprenol <=> H+ + xanthan dimer + all-trans-undecaprenyl diphosphate  (CCO-CYTOSOL)

7903. RXN-8594, EC 4.2.3.-
   (2E,6E)-farnesyl diphosphate => (+)-delta-amorphene + diphosphate  (CCO-CYTOSOL)
   Genes: (AG4) or (AG5)

7904. SEDOHEPTULOKINASE-RXN-CPD-19338/ATP//CPD-19339/ADP/PROTON.36., EC 2.7.1.14
   beta-D-sedoheptulopyranose + ATP <=> alpha-D-sedoheptulopyranose 7-phosphate + ADP + H+  (CCO-CYTOSOL)

7905. RXN-17373-CPD-19339//CPD-18780/Pi.24., EC 4.2.3.155
   alpha-D-sedoheptulopyranose 7-phosphate => 2-epi-valiolone + phosphate  (CCO-CYTOSOL)
   Genes: G-44389

7906. RXN-8142, EC 1.1.1.-
   (S)-reticuline + NADP+ <=> 1,2-dehydroreticulinium + NADPH + H+  (CCO-CYTOSOL)
   Genes: G-44244

7907. 1.5.1.27-RXN
   (R)-reticuline + NADP+ <=> 1,2-dehydroreticulinium + NADPH + H+  (CCO-CYTOSOL)
   Genes: G-44245

7908. bromide peroxidase, EC 1.11.1.18
   an organic molecule + hydrogen bromide + hydrogen peroxide <=> an organobromine compound + 2 H2O  (CCO-CYTOSOL)
   Genes: G-11895

7909. Thiamin diphosphate phosphohydrolase, EC 3.6.1.-
   thiamine diphosphate + H2O <=> H+ + thiamine phosphate + phosphate  (CCO-CYTOSOL)
   Genes: (b1134) or (YER005W)

7910. D-Methionine-ABC transport
   H2O [CCO-CYTOSOL] + ATP [CCO-CYTOSOL] + D-methionine [CCO-PERI-BAC] => phosphate [CCO-CYTOSOL] + ADP [CCO-CYTOSOL] + D-methionine [CCO-CYTOSOL] + H+ [CCO-CYTOSOL]
   Genes: b0199 and b0198 and b0197

7911. RXN-14223-2-DEOXYRIBOSE/ATP//CPD-12166/ADP/PROTON.40., EC 2.7.1.15
   2'-deoxyribose + ATP <=> 2-deoxy-alpha-D-ribose 5-phosphate + ADP + H+  (CCO-CYTOSOL)

7912. RXN-12856
   2,3-seco-dopa => H+ + muscaflavin + H2O  (CCO-CYTOSOL)

7913. rxn13771, EC 1.6.3.4
   2 NADH + 2 H+ + oxygen => 2 NAD+ + 2 H2O  (CCO-CYTOSOL)

7914. 2,3-dioxo-L-gulonate:Na+ symport
   Na+ [CCO-PERI-BAC] + 2,3-dioxo-L-gulonate [CCO-PERI-BAC] => Na+ [CCO-CYTOSOL] + 2,3-dioxo-L-gulonate [CCO-CYTOSOL]
   Genes: b3579 and b3578 and b3577

7915. TruC, EC 5.4.99.26
   a uridine65 in tRNA => a pseudouridine65 in tRNA  (CCO-CYTOSOL)
   Genes: b2791

7916. TRANS-RXN0-275.ce
   partially N-deacetylated poly-beta-1,6-N-acetyl-D-glucosamine [CCO-PERI-BAC] => partially N-deacetylated poly-beta-1,6-N-acetyl-D-glucosamine [CCO-EXTRACELLULAR]
   Genes: b1024

7917. 3-beta-hydroxysteroid sulfate sulfatase, EC 3.1.6.2
   3-beta-hydroxyandrost-5-en-17-one 3-sulfate + H2O => 3-beta-hydroxyandrost-5-en-17-one + sulfate + H+  (CCO-CYTOSOL)

7918. 2.4.99.7-RXN
   alpha-N-acetylneuraminyl-(2->3)-beta-D-galactosyl-(1->3)-N-acetyl-D-galactosaminyl-R + CMP-N-acetyl-beta-neuraminate <=> alpha-N-acetylneuraminyl-(2->3)-beta-D-galactosyl-(1->3)-[(alpha-N-acetylneuraminyl-(2->6)]-N-acetyl-D-galactosaminyl-R + CMP + H+  (CCO-CYTOSOL)

7919. RXN0-5065, EC 3.1.2.-
   3,4-dihydroxyphenylacetyl-CoA + H2O => 3,4-dihydroxyphenylacetate + coenzyme A + H+  (CCO-CYTOSOL)
   Genes: b1396

7920. 1-Palmitoylglycerol-3-phosphate:NADP+ oxidoreductase, EC 1.1.1.101
   1-palmitoylglycerone 3-phosphate + NADPH + H+ => 1-palmitoylglycerol 3-phosphate + NADP+  (CCO-CYTOSOL)
   Genes: () or (YIL124W)

7921. (Z)-3-ureidoacrylate peracid amidohydrolase, EC 3.5.1.110
   H+ + (Z)-3-ureidoacrylate peracid + H2O => (Z)-3-peroxyaminoacrylate + ammonium + CO2  (CCO-CYTOSOL)
   Genes: b1011

7922. PVA oxidase, EC 1.1.3.30
   polyvinyl alcohol(n) + 2 oxygen => oxidized polyvinyl alcohol(n) + 2 hydrogen peroxide  (CCO-CYTOSOL)

7923. 3.2.1.52-RXN
   an N-acetyl-beta-D-hexosaminide + H2O => an N-acetyl-beta-D-hexosamine + an alcohol  (CCO-CYTOSOL)
   Genes: (b1107) or (HS00629) or (HS06726) or (HS06726 and HS00629)

7924. RXN-15147
   O-succinyl-L-homoserine => succinate + (2Z)-2-aminobut-2-enoate + 2 H+  (CCO-CYTOSOL)
   Genes: b3939

7925. RXN-14726, EC 4.2.1.84
   n-butyronitrile + H2O => butyramide  (CCO-CYTOSOL)
   Genes: G-11942 and G-11941

7926. (+)-epicubenol synthase, EC 4.2.3.64
   (2E,6E)-farnesyl diphosphate + H2O => (+)-epicubenol + diphosphate  (CCO-CYTOSOL)

7927. RXN-11400, EC 5.2.1.-
   7,9,9'-cis-neurosporene <=> 9'-cis-neurosporene  (CCO-CYTOSOL)
   Genes: (AT1G06820) or (G-9408)

7928. 11-Deoxycorticosterone ketol-isomerase, EC 5.3.1.21
   11-deoxycorticosterone <=> 20-hydroxy-3-oxopregn-4-en-21-al  (CCO-CYTOSOL)

7929. RXN-13393
   1-[4,5,7,10-tetrahydroxy-3-(3-oxobutanoyl)anthracen-2-yl]pentane-1,2,4-trione + oxygen => premithramycinone G + H2O  (CCO-CYTOSOL)

7930. RXN-15615, EC 1.1.1.374
   UDP-N-acetyl-alpha-D-glucosamine + NAD+ <=> UDP-2-deoxy-2-acetamido-3-dehydro-alpha-D-glucopyranose + NADH + H+  (CCO-CYTOSOL)

7931. RXN-10120
   3-chloro-6-fluorocatechol + oxygen => 4-chloro-2-fluoromuconate + H+  (CCO-CYTOSOL)
   Genes: G-11224

7932. 3.6.3.12-RXN
   ATP [CCO-IN] + H2O [CCO-IN] + K+ [CCO-OUT] <=> ADP [CCO-IN] + phosphate [CCO-IN] + K+ [CCO-IN] + H+ [CCO-IN]

7933. TRANS-RXN0-466.cp
   trans-cinnamate [CCO-PERI-BAC] => trans-cinnamate [CCO-CYTOSOL]

7934. 2.8.3.17-RXN
   (E)-cinnamoyl-CoA + (R)-phenyllactate <=> trans-cinnamate + (R)-phenyllactyl-CoA  (CCO-CYTOSOL)

7935. RXN-803, EC 4.1.1.102
   trans-cinnamate + H+ <=> styrene + CO2  (CCO-CYTOSOL)
   Genes: YDR539W

7936. RXN-17597, EC 1.14.13.69
   styrene + oxygen + NADH + H+ => (R)-2-phenyloxirane + H2O + NAD+  (CCO-CYTOSOL)
   Genes: G-44543 and G-44542 and G-44541 and G-44540 and G-44539 and G-44538

7937. RXN0-5185[CCO-CYTOSOL]-CPD-2961/WATER//GLUCONATE/Pi.42., EC 3.1.3.-
   D-gluconate 6-phosphate + H2O => D-gluconate + phosphate  (CCO-CYTOSOL)
   Genes: b3715

7938. RXN0-5185[CCO-PERI-BAC]-CPD-2961/WATER//GLUCONATE/Pi.43., EC 3.1.3.-
   D-gluconate 6-phosphate + H2O => D-gluconate + phosphate  (CCO-PERI-BAC)
   Genes: (AT5G34850) or (AT2G27190) or (b0383)

7939. D-gluconate transport via proton symport
   H+ [CCO-PERI-BAC] + D-gluconate [CCO-PERI-BAC] => H+ [CCO-CYTOSOL] + D-gluconate [CCO-CYTOSOL]
   Genes: (b4265) or (b4321) or (b3415) or (b4476)

7940. agarohexaose alpha-agarase, EC 3.2.1.158
   agarohexaose + H2O => agarotriose + neoagarotriose  (CCO-CYTOSOL)
   Genes: G-14512

7941. ATP phosphohydrolase (monosaccharide-importing), EC 3.6.3.-
   alpha-D-galactofuranose [CCO-PERI-BAC] + ATP [CCO-CYTOSOL] + H2O [CCO-CYTOSOL] => alpha-D-galactofuranose [CCO-CYTOSOL] + phosphate [CCO-CYTOSOL] + ADP [CCO-CYTOSOL] + H+ [CCO-CYTOSOL]
   Genes: b4231 and b4485 and b4230 and b4227

7942. 2-ALKYN-1-OL-DEHYDROGENASE-RXN, EC 1.1.1.165
   NAD+ + 2-butyne-1,4-diol <=> NADH + H+ + 4-hydroxy-2-butynal  (CCO-CYTOSOL)

7943. RXN-12955-CPD-685/NAD//CPD-13994/NADH/PROTON.35., EC 1.1.1.322
   (-)-endo-fenchol + NAD+ <=> D-fenchone + NADH + H+  (CCO-CYTOSOL)

7944. RXN-12955-CPD-685/NADP//CPD-13994/NADPH/PROTON.37., EC 1.1.1.322
   (-)-endo-fenchol + NADP+ <=> D-fenchone + NADPH + H+  (CCO-CYTOSOL)

7945. TRANS-RXN0-509
   hypotaurine [CCO-PERI-BAC] => hypotaurine [CCO-CYTOSOL]

7946. RXN-16657
   Cystine <=> pyrrothine + 3 H2O  (CCO-CYTOSOL)

7947. CrtL-e, EC 5.5.1.18
   a carotenoid psi-end group <=> a carotenoid epsilon-end group  (CCO-CYTOSOL)

7948. 2.7.11.29-RXN
   ATP + [low-density-lipoprotein receptor]-L-serine <=> ADP + [low-density-lipoprotein receptor]-O-phospho-L-serine + H+  (CCO-CYTOSOL)

7949. RXN-15704, EC 4.2.3.147
   (+)-copalyl diphosphate => pimara-8(14),15-diene + diphosphate  (CCO-CYTOSOL)

7950. syn-copalol synthase, EC 4.2.3.-
   9alpha-copalyl diphosphate + H2O => syn-copalol + diphosphate  (CCO-CYTOSOL)

7951. RXN-15243, EC 2.1.1.301
   2 S-adenosyl-L-methionine + an N-terminal L-alanine-[cypemycin] => 2 S-adenosyl-L-homocysteine + an N-terminal N,N-dimethyl-L-alanine-[cypemycin] + 2 H+  (CCO-CYTOSOL)

7952. acetylacetone:oxygen oxidoreductase, EC 1.13.11.50
   acetylacetone + oxygen => H+ + acetate + methylglyoxal  (CCO-CYTOSOL)
   Genes: G-12414

7953. RXN-16706, EC 3.5.1.119
   a [prokaryotic ubiquitin-like protein] C-terminal L-glutamine + H2O <=> a [prokaryotic ubiquitin-like protein] C-terminal L-glutamate + ammonium + H+  (CCO-CYTOSOL)
   Genes: rv2112c

7954. peptidoglycan L,D-transpeptidase
   peptidoglycan tetrapeptide, glycan chain 1 + peptidoglycan tetrapeptide, glycan chain 2 => peptidoglycan DAP-DAP crosslink + D-alanine + H+  (CCO-CYTOSOL)
   Genes: (b0925) or (b1678)

7955. 4-METHYLOXALOACETATE-ESTERASE-RXN, EC 3.1.1.44
   H2O + oxaloacetate 4-methyl ester => H+ + methanol + oxaloacetate  (CCO-CYTOSOL)

7956. Quercitrin 3-L-rhamnohydrolase, EC 3.2.1.40, 3.2.1.66
   H2O + quercitrin => quercetin + beta-L-rhamnopyranose  (CCO-CYTOSOL)

7957. RXN-17639
   propane + oxygen + NADH + H+ => 1-propanol + NAD+ + H2O  (CCO-CYTOSOL)
   Genes: G-44569 and G-44568 and G-44567 and G-44566 and G-44565 and G-44564

7958. RXN-15285, EC 6.1.2.2
   carbamoyl phosphate + kanamycin A + ATP + H2O => 6''-O-carbamoylkanamycin A + AMP + diphosphate + phosphate + H+  (CCO-CYTOSOL)
   Genes: G-15022

7959. L-tyrosine transport via diffusion (extracellular to periplasm)
   L-tyrosine [CCO-OUT] => L-tyrosine [CCO-IN]

7960. RXN-15756, EC 4.2.1.-
   all-trans-geranylfarnesol + H2O => monocyclic sesterterpenediol  (CCO-CYTOSOL)
   Genes: G-15243

7961. GA 56, EC 3.1.1.3
   tributyrin + H2O => H+ + 1,2-dibutyrin + butanoate  (CCO-CYTOSOL)
   Genes: (G-12480) or (AT5G04040) or (HS01328) or (HS10947) or (YKR089C) or (YOR081C) or (YMR313C) or (YKL140W)

7962. 2-dehydro-3-deoxy-D-gluconate transport via proton symport, reversible
   H+ [CCO-PERI-BAC] + 2-dehydro-3-deoxy-D-gluconate [CCO-PERI-BAC] => H+ [CCO-CYTOSOL] + 2-dehydro-3-deoxy-D-gluconate [CCO-CYTOSOL]
   Genes: b3909

7963. RXN-16250, EC 3.2.1.40
   p-nitrophenyl-alpha-L-rhamnopyranoside + H2O => 4-nitrophenol + beta-L-rhamnopyranose + H+  (CCO-CYTOSOL)
   Genes: G-43842

7964. N1-Acetylspermidine:oxygen oxidoreductase (deaminating), EC 1.5.3.17
   N1-acetylspermine + oxygen + H2O => spermidine + 3-acetamidopropanal + hydrogen peroxide  (CCO-CYTOSOL)

7965. ATP/hamamelose 2'-phosphotransferase, EC 2.7.1.102
   D-hamamelose + ATP <=> H+ + D-hamamelose 2'-phosphate + ADP  (CCO-CYTOSOL)

7966. (2E,6E)-farnesyl diphosphate lyase (cyclizing, (+)-thujopsene-forming), EC 4.2.3.79
   (2E,6E)-farnesyl diphosphate => (+)-thujopsene + diphosphate  (CCO-CYTOSOL)
   Genes: AT5G44630

7967. RXN0-6725, EC 3.1.1.4
   an L-1-phosphatidylethanolamine + H2O => a fatty acid + a 1-acyl 2-lyso-phosphatidylethanolamine + H+  (CCO-PERI-BAC)
   Genes: b3821

7968. 4.2.3.11-RXN
   geranyl diphosphate + H2O => sabinene hydrate + diphosphate  (CCO-CYTOSOL)

7969. (dinoflagellate luciferin) luciferase, EC 1.13.12.18
   reduced dinoflagellate luciferin + oxygen => oxidized dinoflagellate luciferin + H2O + H+ + hnu  (CCO-CYTOSOL)

7970. Potassium uptake
   K+ [CCO-EXTRACELLULAR] => K+ [CCO-UNKNOWN-SPACE]
   Genes: G-11131

7971. 1.13.11.47-RXN
   oxygen + 3-hydroxy-1H-quinolin-4-one => carbon monoxide + N-formylanthranilate  (CCO-CYTOSOL)

7972. Dimethylallyl-diphosphate:aspulvinone-E dimethylallyltransferase, EC 2.5.1.35
   2 dimethylallyl diphosphate + aspulvinone-e <=> aspulvinone-h + 2 diphosphate  (CCO-CYTOSOL)

7973. TRANS-RXN-205.ce
   cis-zeatin riboside [CCO-EXTRACELLULAR] + H+ [CCO-EXTRACELLULAR] => cis-zeatin riboside [CCO-CYTOSOL] + H+ [CCO-CYTOSOL]
   Genes: G-11271

7974. ATP:hygromycin-B 7''-O-phosphotransferase, EC 2.7.1.119
   hygromycin-B + ATP <=> H+ + 7''-O-phosphohygromycin B + ADP  (CCO-CYTOSOL)
   Genes: G-11145

7975. RXN-17359, EC 1.14.13.215
   protoasukamycin + NADH + oxygen + H+ => 4-hydroxyprotoasukamycin + NAD+ + H2O  (CCO-CYTOSOL)
   Genes: G-44379

7976. RXN-17360, EC 1.14.13.-
   4-hydroxyprotoasukamycin + NADH + oxygen + H+ => asukamycin + NAD+ + H2O  (CCO-CYTOSOL)
   Genes: G-44380

7977. TRANS-RXN-227.cm
   L-citrulline [CCO-MIT-LUM] => L-citrulline [CCO-CYTOSOL]
   Genes: AT1G79900

7978. RXN-14989, EC 1.14.14.-
   4-tyrosol + oxygen + FADH2 => 3-hydroxytyrosol + H2O + FAD + H+  (CCO-CYTOSOL)
   Genes: G-2001

7979. 2.4.1.138-RXN
   UDP-N-acetyl-alpha-D-glucosamine + alpha-D-Man-(1->3)-alpha-D-Man-(1->2)-alpha-D-Man-(1->2)-D-Man <=> alpha-D-Man-(1->3)-[alpha-D-GlcNAc-(1->2)]-alpha-D-Man-(1->2)-alpha-D-Man-(1->2)-D-Man + UDP + H+  (CCO-CYTOSOL)

7980. RXN-14559, EC 2.4.1.305
   UDP-alpha-D-glucose + N-acetyl-alpha-D-glucosaminyl-diphospho-ditrans,octacis-undecaprenol => beta-D-glucosyl-(1->3)-N-acetyl-alpha-D-glucosaminyl-diphospho-ditrans,octacis-undecaprenol + UDP + H+  (CCO-CYTOSOL)

7981. ADP:ATP exchange
   ATP [CCO-CYTOSOL] + ADP [CCO-CHLOR-STR] + phosphate [CCO-CHLOR-STR] => ATP [CCO-CHLOR-STR] + ADP [CCO-CYTOSOL] + phosphate [CCO-CYTOSOL]
   Genes: (AT1G15500) or (AT1G80300)

7982. Bis(2-ethylhexyl)phthalate acylhydrolase, EC 3.1.1.60
   H2O + bis(2-ethylhexyl)phthalate => H+ + 2-ethylhexan-1-ol + 2-ethylhexyl phthalate  (CCO-CYTOSOL)

7983. RXN0-7173, EC 4.2.1.-
   glyoxal + H2O => glycolate + H+  (CCO-CYTOSOL)
   Genes: b0424

7984. proton transport via diffusion (extracellular to periplasm)
   ferric enterobactin complex [CCO-EXTRACELLULAR] => ferric enterobactin complex [CCO-PERI-BAC]
   Genes: b3005 and b3006 and b1252 and b0584

7985. ABC-10-RXN.cp, EC 3.6.3.34
   ATP [CCO-CYTOSOL] + ferric enterobactin complex [CCO-PERI-BAC] + H2O [CCO-CYTOSOL] => ADP [CCO-CYTOSOL] + phosphate [CCO-CYTOSOL] + ferric enterobactin complex [CCO-CYTOSOL] + H+ [CCO-CYTOSOL]
   Genes: b0588 and b0590 and b0589 and b0592

7986. TRANS-RXNAVI-26848.ce
   FAD [CCO-CYTOSOL] => FAD [CCO-PERI-BAC]
   Genes: b1985

7987. RXN-16427, EC 2.7.7.77
   MoO2-molybdopterin cofactor + ATP + H+ => adenylyl molybdenum cofactor + diphosphate  (CCO-CYTOSOL)

7988. RXN0-1941, EC 1.1.1.-
   ethyl-2-methylacetoacetate + NADPH + H+ => ethyl-(2R)-methyl-(3S)-hydroxybutanoate + NADP+  (CCO-CYTOSOL)
   Genes: b3012

7989. RXN-13223, EC 1.1.1.325
   L-threo-5,6,7,8-tetrahydrobiopterin + NADP+ <=> 6-lactoyl-5,6,7,8-tetrahydropterin + NADPH + H+  (CCO-CYTOSOL)
   Genes: G-10198

7990. RXN-17416
   7beta-dihydroxy-3-oxo-5beta-cholanoyl-CoA + NAD+ => 7beta-hydroxy-3-oxochol-4-en-24-oyl-CoA + NADH + H+  (CCO-CYTOSOL)
   Genes: G-44404

7991. RXN-17419
   7beta-hydroxy-3-oxochol-4-en-24-oyl-CoA => 3-oxochol-4,6-dien-24-oyl-CoA + H2O  (CCO-CYTOSOL)
   Genes: G-44405

7992. 2.4.1.193-RXN
   UDP-alpha-D-glucose + (25S)-5-beta-spirostan-3-beta-ol => (25S)-5beta-spirostan-3beta-ol 3-O-beta-D- glucoside + UDP + H+  (CCO-CYTOSOL)

7993. RXN-14602-CPD-15451/WATER//CPD-15454/ALPHA-GLUCOSE.41., EC 3.2.1.191, 3.2.1.193
   ginsenoside Rb2 + 2 H2O => ginsenoside Mc + 2 alpha-D-glucopyranose  (CCO-CYTOSOL)
   Genes: (G-17628) or ()

7994. RXN-14602-CPD-15451/WATER//CPD-15454/GLC.31., EC 3.2.1.191, 3.2.1.193
   ginsenoside Rb2 + 2 H2O => ginsenoside Mc + 2 beta-D-glucopyranose  (CCO-CYTOSOL)
   Genes: (G-17628) or ()

7995. RXN-14602-CPD-15451/WATER//CPD-15454/Glucopyranose.41., EC 3.2.1.191, 3.2.1.193
   ginsenoside Rb2 + 2 H2O => ginsenoside Mc + 2 D-glucopyranose  (CCO-CYTOSOL)
   Genes: (G-17628) or ()

7996. RXN-14602-CPD-15451/WATER//CPD-15456/ALPHA-GLUCOSE.41., EC 3.2.1.191, 3.2.1.193
   ginsenoside Rb2 + 2 H2O => ginsenoside Mx + 2 alpha-D-glucopyranose  (CCO-CYTOSOL)
   Genes: (G-17628) or ()

7997. RXN-14602-CPD-15451/WATER//CPD-15456/GLC.31., EC 3.2.1.191, 3.2.1.193
   ginsenoside Rb2 + 2 H2O => ginsenoside Mx + 2 beta-D-glucopyranose  (CCO-CYTOSOL)
   Genes: (G-17628) or ()

7998. RXN-14602-CPD-15451/WATER//CPD-15456/Glucopyranose.41., EC 3.2.1.191, 3.2.1.193
   ginsenoside Rb2 + 2 H2O => ginsenoside Mx + 2 D-glucopyranose  (CCO-CYTOSOL)
   Genes: (G-17628) or ()

7999. RXN-14602-CPD-15451/WATER//CPD-15457/ALPHA-GLUCOSE.41., EC 3.2.1.191, 3.2.1.193
   ginsenoside Rb2 + 2 H2O => ginsenoside C-Y + 2 alpha-D-glucopyranose  (CCO-CYTOSOL)
   Genes: (G-17628) or ()

8000. RXN-14602-CPD-15451/WATER//CPD-15457/GLC.31., EC 3.2.1.191, 3.2.1.193
   ginsenoside Rb2 + 2 H2O => ginsenoside C-Y + 2 beta-D-glucopyranose  (CCO-CYTOSOL)
   Genes: (G-17628) or ()

8001. RXN-14600, EC 3.2.1.191
   ginsenoside Rb2 + 2 H2O => ginsenoside C-Y + 2 D-glucopyranose  (CCO-CYTOSOL)
   Genes: () or (G-17628)

8002. RXN-14602-CPD-15452/WATER//CPD-15454/ALPHA-GLUCOSE.41., EC 3.2.1.191, 3.2.1.193
   ginsenoside Rc + 2 H2O => ginsenoside Mc + 2 alpha-D-glucopyranose  (CCO-CYTOSOL)
   Genes: (G-17628) or ()

8003. RXN-14602-CPD-15452/WATER//CPD-15454/GLC.31., EC 3.2.1.191, 3.2.1.193
   ginsenoside Rc + 2 H2O => ginsenoside Mc + 2 beta-D-glucopyranose  (CCO-CYTOSOL)
   Genes: (G-17628) or ()

8004. RXN-14601, EC 3.2.1.191
   ginsenoside Rc + 2 H2O => ginsenoside Mc + 2 D-glucopyranose  (CCO-CYTOSOL)
   Genes: () or (G-17628)

8005. RXN-14602-CPD-15452/WATER//CPD-15456/ALPHA-GLUCOSE.41., EC 3.2.1.191, 3.2.1.193
   ginsenoside Rc + 2 H2O => ginsenoside Mx + 2 alpha-D-glucopyranose  (CCO-CYTOSOL)
   Genes: (G-17628) or ()

8006. RXN-14602-CPD-15452/WATER//CPD-15456/GLC.31., EC 3.2.1.191, 3.2.1.193
   ginsenoside Rc + 2 H2O => ginsenoside Mx + 2 beta-D-glucopyranose  (CCO-CYTOSOL)
   Genes: (G-17628) or ()

8007. RXN-14602-CPD-15452/WATER//CPD-15456/Glucopyranose.41., EC 3.2.1.191, 3.2.1.193
   ginsenoside Rc + 2 H2O => ginsenoside Mx + 2 D-glucopyranose  (CCO-CYTOSOL)
   Genes: (G-17628) or ()

8008. RXN-14602-CPD-15452/WATER//CPD-15457/ALPHA-GLUCOSE.41., EC 3.2.1.191, 3.2.1.193
   ginsenoside Rc + 2 H2O => ginsenoside C-Y + 2 alpha-D-glucopyranose  (CCO-CYTOSOL)
   Genes: (G-17628) or ()

8009. RXN-14602-CPD-15452/WATER//CPD-15457/GLC.31., EC 3.2.1.191, 3.2.1.193
   ginsenoside Rc + 2 H2O => ginsenoside C-Y + 2 beta-D-glucopyranose  (CCO-CYTOSOL)
   Genes: (G-17628) or ()

8010. RXN-14602-CPD-15452/WATER//CPD-15457/Glucopyranose.41., EC 3.2.1.191, 3.2.1.193
   ginsenoside Rc + 2 H2O => ginsenoside C-Y + 2 D-glucopyranose  (CCO-CYTOSOL)
   Genes: (G-17628) or ()

8011. RXN-14602-CPD-15453/WATER//CPD-15454/ALPHA-GLUCOSE.41., EC 3.2.1.191, 3.2.1.193
   ginsenoside Rb3 + 2 H2O => ginsenoside Mc + 2 alpha-D-glucopyranose  (CCO-CYTOSOL)
   Genes: (G-17628) or ()

8012. RXN-14602-CPD-15453/WATER//CPD-15454/GLC.31., EC 3.2.1.191, 3.2.1.193
   ginsenoside Rb3 + 2 H2O => ginsenoside Mc + 2 beta-D-glucopyranose  (CCO-CYTOSOL)
   Genes: (G-17628) or ()

8013. RXN-14602-CPD-15453/WATER//CPD-15454/Glucopyranose.41., EC 3.2.1.191, 3.2.1.193
   ginsenoside Rb3 + 2 H2O => ginsenoside Mc + 2 D-glucopyranose  (CCO-CYTOSOL)
   Genes: (G-17628) or ()

8014. RXN-14602-CPD-15453/WATER//CPD-15456/ALPHA-GLUCOSE.41., EC 3.2.1.191, 3.2.1.193
   ginsenoside Rb3 + 2 H2O => ginsenoside Mx + 2 alpha-D-glucopyranose  (CCO-CYTOSOL)
   Genes: (G-17628) or ()

8015. RXN-14602-CPD-15453/WATER//CPD-15456/GLC.31., EC 3.2.1.191, 3.2.1.193
   ginsenoside Rb3 + 2 H2O => ginsenoside Mx + 2 beta-D-glucopyranose  (CCO-CYTOSOL)
   Genes: (G-17628) or ()

8016. RXN-14598, EC 3.2.1.191
   ginsenoside Rb3 + 2 H2O => ginsenoside Mx + 2 D-glucopyranose  (CCO-CYTOSOL)
   Genes: () or (G-17628)

8017. RXN-14602-CPD-15453/WATER//CPD-15457/ALPHA-GLUCOSE.41., EC 3.2.1.191, 3.2.1.193
   ginsenoside Rb3 + 2 H2O => ginsenoside C-Y + 2 alpha-D-glucopyranose  (CCO-CYTOSOL)
   Genes: (G-17628) or ()

8018. RXN-14602-CPD-15453/WATER//CPD-15457/GLC.31., EC 3.2.1.191, 3.2.1.193
   ginsenoside Rb3 + 2 H2O => ginsenoside C-Y + 2 beta-D-glucopyranose  (CCO-CYTOSOL)
   Genes: (G-17628) or ()

8019. RXN-14602-CPD-15453/WATER//CPD-15457/Glucopyranose.41., EC 3.2.1.191, 3.2.1.193
   ginsenoside Rb3 + 2 H2O => ginsenoside C-Y + 2 D-glucopyranose  (CCO-CYTOSOL)
   Genes: (G-17628) or ()

8020. RXN-14602-CPD-15455/WATER//CPD-15449/ALPHA-GLUCOSE.41., EC 3.2.1.191, 3.2.1.193
   (20R)-ginsenoside Rg3 + 2 H2O => protopanaxadiol + 2 alpha-D-glucopyranose  (CCO-CYTOSOL)
   Genes: (G-17628) or ()

8021. RXN-14602-CPD-15455/WATER//CPD-15449/GLC.31., EC 3.2.1.191, 3.2.1.193
   (20R)-ginsenoside Rg3 + 2 H2O => protopanaxadiol + 2 beta-D-glucopyranose  (CCO-CYTOSOL)
   Genes: (G-17628) or ()

8022. RXN-14602-CPD-15455/WATER//CPD-15449/Glucopyranose.41., EC 3.2.1.191, 3.2.1.193
   (20R)-ginsenoside Rg3 + 2 H2O => protopanaxadiol + 2 D-glucopyranose  (CCO-CYTOSOL)
   Genes: (G-17628) or ()

8023. RXN-14602-CPD-9250/WATER//CPD-15460/ALPHA-GLUCOSE.40., EC 3.2.1.191, 3.2.1.193
   ginsenoside Rb1 + 2 H2O => gypenoside LXXV + 2 alpha-D-glucopyranose  (CCO-CYTOSOL)
   Genes: (G-17628) or ()

8024. RXN-14602-CPD-9250/WATER//CPD-15460/GLC.30., EC 3.2.1.191, 3.2.1.193
   ginsenoside Rb1 + 2 H2O => gypenoside LXXV + 2 beta-D-glucopyranose  (CCO-CYTOSOL)
   Genes: (G-17628) or ()

8025. RXN-14618, EC 3.2.1.191
   ginsenoside Rb1 + 2 H2O => gypenoside LXXV + 2 D-glucopyranose  (CCO-CYTOSOL)
   Genes: G-17628

8026. RXN-14602-3GlcGlc-Protopanaxadiol-ginsenosides/WATER//Protopanaxadiol-type-3OH-ginsenosides/ALPHA-GLUCOSE.96., EC 3.2.1.191, 3.2.1.193
   a protopanaxadiol-type ginsenoside with two glucosyl residues at position 3 + 2 H2O => a protopanaxadiol-type ginsenoside with no glycosidic modification at position 3 + 2 alpha-D-glucopyranose  (CCO-CYTOSOL)
   Genes: (G-17628) or ()

8027. RXN-14602-3GlcGlc-Protopanaxadiol-ginsenosides/WATER//Protopanaxadiol-type-3OH-ginsenosides/GLC.86., EC 3.2.1.191, 3.2.1.193
   a protopanaxadiol-type ginsenoside with two glucosyl residues at position 3 + 2 H2O => a protopanaxadiol-type ginsenoside with no glycosidic modification at position 3 + 2 beta-D-glucopyranose  (CCO-CYTOSOL)
   Genes: (G-17628) or ()

8028. RXN-14602, EC 3.2.1.191, 3.2.1.193
   a protopanaxadiol-type ginsenoside with two glucosyl residues at position 3 + 2 H2O => a protopanaxadiol-type ginsenoside with no glycosidic modification at position 3 + 2 D-glucopyranose  (CCO-CYTOSOL)
   Genes: (G-17628) or ()

8029. TRANS-RXN-289
   D-cysteine [CCO-PERI-BAC] + ATP [CCO-CYTOSOL] + H2O [CCO-CYTOSOL] => D-cysteine [CCO-CYTOSOL] + ADP [CCO-CYTOSOL] + phosphate [CCO-CYTOSOL] + H+ [CCO-CYTOSOL]
   Genes: b1917 and b1918 and b1920

8030. RXN-8545, EC 4.2.3.-
   (2E,6E)-farnesyl diphosphate => gamma-himachalene + diphosphate  (CCO-CYTOSOL)
   Genes: AG5

8031. RXN-14151, EC 1.1.1.-
   (-)-trans-carveol + NAD+ <=> R-(-)-carvone + NADH + H+  (CCO-CYTOSOL)

8032. (S)-piperazine-2-carboxamide amidohydrolase, EC 3.5.1.101
   (S)-piperazine-2-carboxamide + H2O <=> (S)-piperazine-2-carboxylate + ammonium  (CCO-CYTOSOL)

8033. L-5-Carboxymethylhydantoin amidohydrolase, EC 3.5.2.4
   H2O + L-5-carboxymethylhydantoin <=> H+ + N-carbamoyl-L-aspartate  (CCO-CYTOSOL)

8034. RXN0-1701.cp
   ferrichrome [CCO-EXTRACELLULAR] => ferrichrome [CCO-CYTOSOL]
   Genes: (G-10708) or (G-10697)

8035. 8-OXOCOFORMYCIN-REDUCTASE-RXN, EC 1.1.1.235
   NADP+ + coformycin <=> 2 H+ + NADPH + 8-oxocoformycin  (CCO-CYTOSOL)

8036. S-(hydroxymethyl)glutathione dehydrogenase, EC 1.1.1.-
   S-(hydroxymethyl)glutathione + NAD+ <=> S-formylglutathione + NADH + H+  (CCO-CYTOSOL)
   Genes: (G-3141) or (G-3121) or (YDL168W) or (HS10601) or (b0356)

8037. L-Proline-ABC transport
   ATP [CCO-CYTOSOL] + L-proline [CCO-PERI-BAC] + H2O [CCO-CYTOSOL] => ADP [CCO-CYTOSOL] + phosphate [CCO-CYTOSOL] + L-proline [CCO-CYTOSOL] + H+ [CCO-CYTOSOL]
   Genes: b2677 and b2678 and b2679

8038. L-allo-threonine dehydrogenase
   L-allo-threonine + NADP+ => L-2-amino-3-oxobutanoate + NADPH + H+  (CCO-CYTOSOL)
   Genes: b1539

8039. RXN-17902-CPD-14320/NADH/OXYGEN-MOLECULE/PROTON//CPD-14318/CARBON-DIOXIDE/NAD/WATER.74.
   protodeoxyviolaceinate + NADH + 2 oxygen + 2 H+ <=> deoxyviolacein + CO2 + NAD+ + 2 H2O  (CCO-CYTOSOL)
   Genes: G-15144

8040. RXN-17902-CPD-14320/NADPH/OXYGEN-MOLECULE/PROTON//CPD-14318/CARBON-DIOXIDE/NADP/WATER.76.
   protodeoxyviolaceinate + NADPH + 2 oxygen + 2 H+ <=> deoxyviolacein + CO2 + NADP+ + 2 H2O  (CCO-CYTOSOL)
   Genes: G-15144

8041. 3.1.6.4-RXN
   [chondroitin]-6-O-sulfo-N-acetylgalactosamine + H2O => [chondroitin]-N-acetyl-galactosamine + sulfate + H+  (CCO-CYTOSOL)
   Genes: HS06790

8042. 8'-apo-beta-carotenal 15,15'-oxygenase, EC 1.13.11.75
   8'-apo-beta-carotenal + oxygen => all-trans-retinal + (2E,4E,6E)-2,6-dimethylocta-2,4,6-trienedial  (CCO-CYTOSOL)
   Genes: G-12282

8043. 2.4.1.23-RXN
   UDP-alpha-D-galactose + sphingosine <=> H+ + O-galactosylsphingosine + UDP  (CCO-CYTOSOL)

8044. N-Formyl-L-methionine amidohydrolase, EC 3.5.1.31
   H2O + N-formyl-L-methionine => L-methionine + formate  (CCO-CYTOSOL)

8045. Thiosulfate-ABC transport, EC 3.6.3.25
   ATP [CCO-CYTOSOL] + thiosulfate [CCO-PERI-BAC] + H2O [CCO-CYTOSOL] => ADP [CCO-CYTOSOL] + phosphate [CCO-CYTOSOL] + thiosulfate [CCO-CYTOSOL] + H+ [CCO-CYTOSOL]
   Genes: (b2424 and b2423 and b2422 and b2425) or (b3917 and b2423 and b2424 and b2422)

8046. (2E,6E)-farnesyl-diphosphate diphosphate-lyase (viridiflorene-forming), EC 4.2.3.88
   (2E,6E)-farnesyl diphosphate => viridiflorene + diphosphate  (CCO-CYTOSOL)

8047. 3.2.1.113-RXN-Mannosyl9-Nacetylglucosaminyl2/WATER//Mannosyl8-Nacetylglucosaminyl2/CPD-12601.79.
   a (mannosyl)9-(N-acetylglucosaminyl)2 + H2O => a (mannosyl)8-(N-acetylglucosaminyl)2 + beta-D-mannopyranose  (CCO-CYTOSOL)

8048. 3.2.1.113-RXN-Mannosyl9-Nacetylglucosaminyl2/WATER//Mannosyl8-Nacetylglucosaminyl2/CPD-13559.79.
   a (mannosyl)9-(N-acetylglucosaminyl)2 + H2O => a (mannosyl)8-(N-acetylglucosaminyl)2 + alpha-D-mannopyranose  (CCO-CYTOSOL)

8049. 3.2.1.113-RXN-Mannosyl9-Nacetylglucosaminyl2/WATER//Mannosyl8-Nacetylglucosaminyl2/CPD-15373.79.
   a (mannosyl)9-(N-acetylglucosaminyl)2 + H2O => a (mannosyl)8-(N-acetylglucosaminyl)2 + aldehydo-D-mannose  (CCO-CYTOSOL)

8050. 3.2.1.113-RXN
   a (mannosyl)9-(N-acetylglucosaminyl)2 + H2O => a (mannosyl)8-(N-acetylglucosaminyl)2 + D-mannose  (CCO-CYTOSOL)

8051. RXN-14658, EC 2.1.1.-
   S-adenosyl-L-methionine + 7,8,4'-trihydroxyflavone => H+ + S-adenosyl-L-homocysteine + 7,4'-dihydroxy, 8-methoxyflavone  (CCO-CYTOSOL)
   Genes: (G-16063) or (G-16062)

8052. Transport of D-fructuronate
   D-fructuronate [CCO-PERI-BAC] + H+ [CCO-PERI-BAC] => D-fructuronate [CCO-CYTOSOL] + H+ [CCO-CYTOSOL]
   Genes: b4321

8053. D-fructuronate reductase (NADPH), EC 1.1.1.-
   D-fructuronate + NADPH + H+ => D-mannonate + NADP+  (CCO-CYTOSOL)
   Genes: TM_0441

8054. TRANS-RXN-81-CPD-12537/PROTON//CPD-12537/PROTON.35.
   beta-D-fructuronate [CCO-PERI-BAC] + H+ [CCO-PERI-BAC] => beta-D-fructuronate [CCO-CYTOSOL] + H+ [CCO-CYTOSOL]
   Genes: b4321

8055. TRANS-RXN-81-CPD-12536/PROTON//CPD-12536/PROTON.35.
   alpha-D-fructuronate [CCO-PERI-BAC] + H+ [CCO-PERI-BAC] => alpha-D-fructuronate [CCO-CYTOSOL] + H+ [CCO-CYTOSOL]
   Genes: b4321

8056. RXN-8597, EC 4.2.3.-
   (2E,6E)-farnesyl diphosphate => (+)-beta-bulgarene + diphosphate  (CCO-CYTOSOL)

8057. (R)-Acetoin racemase, EC 5.1.2.4
   (S)-acetoin <=> (R)-acetoin  (CCO-CYTOSOL)

8058. Quorum-quenching N-acyl-homoserine lactonase, EC 3.1.1.81
   AAI-1 + H2O => H+ + N-(3-oxooctanoyl)-L-homoserine  (CCO-CYTOSOL)
   Genes: G-11157

8059. (3S)-2,3-epoxy-2,3-dihydrosqualene mutase (cyclizing, achilleol-B-forming), EC 5.4.99.48
   (3S)-2,3-epoxy-2,3-dihydrosqualene <=> achilleol B  (CCO-CYTOSOL)
   Genes: G-15963